Propanoate metabolism in Streptococcus agalactiae GB00013
Subsystem of AGORA2 Streptococcus agalactiae GB00013, a genome-scale metabolic model of Streptococcus agalactiae GB00013, version 2.01. It holds 9 reactions and 16 genes.

1. 2-Hydroxybutyrate:NAD+ Oxidoreductase (2HBO), EC 1.1.1.27
   2-Hydroxybutyrate + Nicotinamide adenine dinucleotide <=> 2-Oxobutanoate + proton + Nicotinamide adenine dinucleotide - reduced  (cytosol)
   Genes: SAG0303_RS117685 or SAG0303_RS115865 or WP_000197060.1 or QOR44_RS04470 [WP_000127487.1]
   Rhea 36374; KEGG R01000; MetaNetX MNXR94796

2. 2-Oxobutanoate formate lyase (OBTFL), EC 2.3.1.54
   2-Oxobutanoate + Coenzyme A => Formate + Propanoyl-CoA  (cytosol)
   Genes: SAG0303_RS111660 or SAG0303_RS114305
   MetaNetX MNXR3938

3. Propanoyl-CoA:acetyl-CoA C-acyltransferase (PPCOACAT)
   choloyl-CoA(4-) + Propanoyl-CoA <=> 3alpha,7alpha,12alpha-trihydroxy-24-oxo-5beta-cholestan-26-oyl-CoA(4-) + Coenzyme A  (cytosol)
   Genes: WP_000136506.1

4. Phosphate acetyltransferase (PTA2), EC 2.3.1.8
   hydrogenphosphate + Propanoyl-CoA => Coenzyme A + Propanoyl phosphate  (cytosol)
   Genes: WP_032455382.1 or SAG0303_RS116985
   MetaNetX MNXR4501

5. Propionate kinase (PPAKr), EC 2.7.2.1
   ADP + Propanoyl phosphate <=> ATP + Propionate  (cytosol)
   Genes: WP_000047534.1 or SAG0303_RS115570
   MetaNetX MNXR4375

6. S 2 Methyl 3 oxopropanoyl CoA pyruvate carboxyltransferase (PYRCT)
   (S)-methylmalonyl-CoA(5-) + Pyruvate <=> Oxaloacetate + Propanoyl-CoA  (cytosol)
   Genes: QOR44_RS05235 [WP_001016471.1] or SAG0303_RS117205
   MetaNetX MNXR84576

7. Malonyl CoA pyruvate carboxytransferase (MALCOAPYRCT)
   Malonyl-CoA + Pyruvate <=> Acetyl-CoA + Oxaloacetate  (cytosol)
   Genes: QOR44_RS05235 [WP_001016471.1] or SAG0303_RS117205
   MetaNetX MNXR14578

8. ATP:branched-chain-fatty-acid 1-phosphotransferase (BFAPT)
   ATP + proton + Isobutyrate, 2-Methylpropanoate <=> 2-Methylpropanoyl phosphate + ADP  (cytosol)
   Genes: QOR44_RS01920 [WP_000869695.1]

9. 3-Oxopropanoate:NADP+ oxidoreductase (decarboxylating, CoA-acetylating) (MMSAD5)
   Coenzyme A + 3-oxopropanoate + Nicotinamide adenine dinucleotide phosphate <=> proton + Malonyl-CoA + Nicotinamide adenine dinucleotide phosphate - reduced  (cytosol)
   Genes: WP_000542448.1 or SAG0303_RS117170
   MetaNetX MNXR8994